Arabinogalactan biosynthesis - Mycobacterium - Methylobacterium sp. AMS5
KEGG pathway meta00572
Organism: Methylobacterium sp. AMS5 (Prokaryotes > Bacteria > Alphaproteobacteria > Methylobacterium)
Genes are placed on KEGG's reference pathway by orthology. The organism may not use every step.
Class: Metabolism > Glycan biosynthesis and metabolism

Just like lipoarabinomannan (map00571), arabinogalactan (AG) is a major heteropolysaccharide found on the mycobacterium cell wall. AG consists of a linear galactan chain of galactofuranosyl (Galf) residues covalently connected to peptidoglycan (PG), with branches of three similar arabinan chains comprising arabinofuranosyl (Araf) residues. The non-reducing ends of arabinans are often covalently attached to the long fatty acids of mycolic acids. Thus, the covalently linked network of PG and mycolylated AG, termed the mycolyl-arabinogalactan-peptidoglycan (mAGP) complex, forms an exceptionally robust cell wall and provides a permeability barrier to antibiotics.

Reactions:
GlcNAc-pyrophosphoryldecaprenol + dTDP-L-rhamnose => Rhamnosyl-N-acetyl-glucosaminyl-decaprenyl diphosphate. dTDP-L-rhamnose + GlcNAc-pyrophosphoryldecaprenol <=> dTDP + Rhamnosyl-N-acetyl-glucosaminyl-decaprenyl diphosphate (R12077, EC 2.4.1.289). Catalysed by N-acetylglucosaminyl-diphospho-decaprenol L-rhamnosyltransferase: Y590_00415.
